iCTH664 (maranasgroup/iCTH669): Phenylalanine, tyrosine and tryptophan biosynthesis
Organism: an organism or community that the file does not name
10 reactions and 12 genes.
The model file names no subsystems; reactions are grouped by the subsystem or pathway that their identifiers have in BiGG, VMH, KEGG or MetaCyc, so a group may be only a fragment of its pathway.

- 5 O 1 Carboxyvinyl 3 phosphoshikimate c -> Chorismate_c + Phosphate_c in the cytosol. Chorismate synthase (EC 4.2.3.5), encoded by GenBank_chorismate_synthase_Clo1313_1491. Rhea 21020, 21021, 21022, 21023; KEGG R01714; MetaNetX MNXR1160.
- Indoleglycerol phosphate c + L Serine c -> Glyceraldehyde3 phosphate c + H2O_c + L Tryptophan c in the cytosol. L-serine hydrolyase (EC 4.2.1.20), encoded by GenBank_tryptophan_synthase,_beta_subunit_Clo1313_0836 or GenBank_tryptophan_synthase,_alpha_subunit_Clo1313_0837 or GenBank_pyridoxal__phosphate_dependent_TrpB__like_enzyme_Clo1313_1046. KEGG R02722; MetaNetX MNXR5139.
- D Erythrose4 phosphate c + H2O_c + Phosphoenolpyruvate_c -> DAHP_c + Phosphate_c in the cytosol. 3-deoxy-7-phosphoheptulonate synthase (EC 2.5.1.54), encoded by GenBank_phospho__2__dehydro__3__deoxyheptonate_aldolase_Clo1313_1340 or GenBank_phospho__2__dehydro__3__deoxyheptonate_aldolase_Clo1313_2468. Rhea 14717, 14718, 14719, 14720; KEGG R01826; MetaNetX MNXR1486.
- 5 Dehydroquinate c <-> 3 Dehydroshikimate c + H2O_c in the cytosol. 3-deydroquinate dehydratase (EC 4.2.1.10), encoded by GenBank_3__dehydroquinate_dehydratase,_type_II_Clo1313_1371. Rhea 21096, 21097, 21098, 21099; KEGG R03084; MetaNetX MNXR55233.
- 3 Dehydroshikimate c + H plus c + NADPH_c -> NADP_c + Shikimate_c in the cytosol. Shikimate dehydrogenase (EC 1.1.1.25, 1.1.1.282), encoded by GenBank_shikimate_5__dehydrogenase_Clo1313_1366. Rhea 17737, 17738, 17739, 17740; KEGG R02413; MetaNetX MNXR55917.
- ATP_c + Shikimate_c -> ADP_c + H plus c + 3 phosphoshikimate c in the cytosol. Shikimate kinase (EC 2.7.1.71), encoded by GenBank_shikimate_kinase_Clo1313_0068 or GenBank_Shikimate_kinase_Clo1313_1492. Rhea 13121, 13122, 13123, 13124; KEGG R02412; MetaNetX MNXR4842.
- Pretyrosine_c + H plus c -> CO2_c + H2O_c + L Phenylalanine c in the cytosol. L-Arogenate hydro-lyase (EC 4.2.1.51, 4.2.1.91), encoded by GenBank_Prephenate_dehydratase_Clo1313_2933. Rhea 12536, 12537, 12538, 12539; KEGG R00691; MetaNetX MNXR8552.
- 5 Dehydroquinate c + H plus c + NADPH_c -> NADP_c + Quinate_c in the cytosol. L-quinate:NADP+ 3-oxidoreductase (EC 1.1.1.282), encoded by GenBank_shikimate_5__dehydrogenase_Clo1313_1366. KEGG R06846.
- 3 Dehydroshikimate c + H plus c + NADH_c -> NAD_c + Shikimate_c in the cytosol. shikimate:NAD+ 3-oxidoreductase (EC 1.1.1.282), encoded by GenBank_shikimate_5__dehydrogenase_Clo1313_1366. Rhea 17741, 17742, 17743, 17744; KEGG R06847; MetaNetX MNXR56274.
- N 5 phosphoribosyl anthranilate c <-> 1 2 carboxyphenylamino 1 deoxyribulose 5 phosphate c in the cytosol. Phosphoribosylanthranilate isomerase (EC 5.3.1.24), encoded by GenBank_Phosphoribosylanthranilate_isomerase_Clo1313_1348. Rhea 21540, 21541, 21542, 21543; KEGG R03509; MetaNetX MNXR4422.